Glycerophospholipid metabolism in Lentilactobacillus parabuchneri
Subsystem of Lactobacillus parabuchneri strain FAM21835 (Tjmoutinho/Lactobacillus), a genome-scale metabolic model of Lentilactobacillus parabuchneri. It holds 9 reactions and 10 genes.
The model file names no subsystems; reactions are grouped by the subsystem or pathway that their identifiers have in BiGG, VMH, KEGG or MetaCyc, so a group may be only a fragment of its pathway.

1. sn-Glycero-3-phosphocholine glycerophosphohydrolase, EC 3.1.4.2, 3.1.4.46
   H2O + Glycerophosphocholine -> H+ + Glycerol-3-phosphate + Choline  (cytosol)
   Genes: 152331_._24_._peg_._1259 or 152331_._24_._peg_._2129 or 152331_._24_._peg_._768 or 152331_._24_._peg_._777

2. sn-Glycerol-3-phosphate:NADP+ 2-oxidoreductase, EC 1.1.1.94
   NADP + Glycerol-3-phosphate <-> NADPH + H+ + Glycerone-phosphate  (cytosol)
   Genes: 152331_._24_._peg_._1887 or 152331_._24_._peg_._1887

3. sn-Glycerol-3-phosphate:NAD+ 2-oxidoreductase, EC 1.1.1.8, 1.1.1.94
   NAD + Glycerol-3-phosphate <-> NADH + H+ + Glycerone-phosphate  (cytosol)
   Genes: 152331_._24_._peg_._1887 or 152331_._24_._peg_._1887

4. Acyl-CoA:glycerone-phosphate O-acyltransferase, EC 2.3.1.42
   Glycerone-phosphate + Acyl-CoA <-> CoA + Acylglycerone phosphate  (cytosol)
   Genes: 152331_._24_._peg_._1531

5. sn-Glycero-3-phosphoethanolamine glycerophosphohydrolase, EC 3.1.4.2, 3.1.4.46
   H2O + Glycerophosphoethanolamine <-> H+ + Glycerol-3-phosphate + Aminoethanol  (cytosol)
   Genes: 152331_._24_._peg_._1259 or 152331_._24_._peg_._2129 or 152331_._24_._peg_._768 or 152331_._24_._peg_._777

6. CTP:sn-glycerol-3-phosphate cytidylyltransferase, EC 2.7.7.39
   CTP + Glycerol-3-phosphate <-> PPi + CDPglycerol  (cytosol)
   Genes: 152331_._24_._peg_._1658

7. ethanolamine ammonia-lyase (acetaldehyde-forming), EC 4.3.1.7
   Aminoethanol <-> NH3 + Acetaldehyde  (cytosol)
   Genes: 152331_._24_._peg_._365

8. ATP:choline phosphotransferase, EC 2.7.1.32
   ATP + Choline <-> ADP + H+ + Phosphocholine  (cytosol)
   Genes: 152331_._24_._peg_._2225

9. CTP:ethanolamine-phosphate cytidylyltransferase, EC 2.7.7.14
   CTP + Phosphoethanolamine <-> PPi + CDPethanolamine  (cytosol)
   Genes: 152331_._24_._peg_._2098